# Cardiolipin Biosynthesis CL(13:0/a-13:0/18:2(9Z,11Z)/a-25:0) (PW272312)

Organism: Mus musculus
Category: Metabolic
Propagated by homology from PW197821

## Reactions among these elements
1. Dihydroxyacetone phosphate + NADH => Glycerol 3-phosphate + NAD; catalyst: Glycerol-3-phosphate dehydrogenase [NAD(+)], cytoplasmic (Gpd1)

## Proteins
Glycerol-3-phosphate dehydrogenase [NAD(+)], cytoplasmic (Gpd1, P13707); Glycerol-3-phosphate dehydrogenase [NAD(+)], cytoplasmic (Gpd1, Q5DTS5); 1-Acyl-sn-glycerol-3-phosphate acyltransferase epsilon (Agpat5, Q9D1E8); 1-acyl-sn-glycerol-3-phosphate acyltransferase epsilon (Agpat5, Q8CGN6); Phosphatidate cytidylyltransferase 2 (Cds2, Q99L43); Phosphatidate cytidylyltransferase 2 (Cds2, Q6NSU1); CDP-diacylglycerol--glycerol-3-phosphate 3-phosphatidyltransferase, mitochondrial (Pgs1, Q8BHF7); CDP-diacylglycerol--glycerol-3-phosphate 3-phosphatidyltransferase, mitochondrial (Pgs1, Q8R4R7); Phosphatidylglycerophosphatase and protein-tyrosine phosphatase 1 (Ptpmt1, Q66GT5); Phosphatidylglycerophosphatase and protein-tyrosine phosphatase 1 (Ptpmt1, Q9D622); Glycerol-3-phosphate acyltransferase; Cardiolipin synthase

## Genes in the diagram
Gpam, Crls1

## Metabolites
Anteisotridecanoyl-CoA; CDP-DG(18:2(9Z,11Z)/a-25:0); Coenzyme A; Cytidine monophosphate; Cytidine triphosphate; Dihydroxyacetone phosphate; Glycerol 3-phosphate; Hydrogen Ion; NAD; NADH; PG(16:0/16:0); Phosphate; Pyrophosphate; Tridecanoyl-CoA; Water

## Summary
Cardiolipin (CL) is an important component of the inner mitochondrial membrane where it constitutes about 20% of the total lipid composition. It is essential for the optimal function of numerous enzymes that are involved in mitochondrial energy metabolism (Wikipedia). Cardiolipin biosynthesis occurs mainly in the mitochondria, but there also exists an alternative synthesis route for CDP-diacylglycerol that takes place in the endoplasmic reticulum. This second route may supplement this pathway. All membrane-localized enzymes are coloured dark green in the image. First, dihydroxyacetone phosphate (or glycerone phosphate) from glycolysis is used by the cytosolic enzyme glycerol-3-phosphate dehydrogenase [NAD(+)] to synthesize sn-glycerol 3-phosphate. Second, the mitochondrial outer membrane enzyme glycerol-3-phosphate acyltransferase esterifies an acyl-group to the sn-1 position of sn-glycerol 3-phosphate to form 1-acyl-sn-glycerol 3-phosphate (lysophosphatidic acid or LPA). Third, the enzyme 1-acyl-sn-glycerol-3-phosphate acyltransferase converts LPA into phosphatidic acid (PA or 1,2-diacyl-sn-glycerol 3-phosphate) by esterifying an acyl-group to the sn-2 position of the glycerol backbone. PA is then transferred to the inner mitochondrial membrane to continue cardiolipin synthesis. Fourth, magnesium-dependent phosphatidate cytidylyltransferase catalyzes the conversion of PA into CDP-diacylglycerol. Fifth, CDP-diacylglycerol--glycerol-3-phosphate 3-phosphatidyltransferase synthesizes phosphatidylglycerophosphate (PGP). Sixth, phosphatidylglycerophosphatase and protein-tyrosine phosphatase dephosphorylates PGP to form phosphatidylglycerol (PG). Last, cardiolipin synthase catalyzes the synthesis of cardiolipin by transferring a phosphatidyl group from a second CDP-diacylglycerol to PG. It requires a divalent metal cation cofactor.